One subsystem of B_wexlerae (DriesClose/Validation-PaRMMoSaHN), a genome-scale metabolic model of an organism or community that the file does not name: 10 reactions and 1 gene.

1. (S)-3-Hydroxyhexadecanoyl-CoA:NAD+ oxidoreductase, EC 1.1.1.211
   NAD + (S)-3-Hydroxyhexadecanoyl-CoA <=> H+ + NADH + 3-Oxopalmitoyl-CoA  (cytosol)
   Genes: KMAKEL_15475

2. (S)-3-Hydroxydodecanoyl-CoA:NAD+ oxidoreductase, EC 1.1.1.211
   NAD + (S)-3-Hydroxydodecanoyl-CoA <=> H+ + NADH + 3-Oxododecanoyl-CoA  (cytosol)
   Genes: KMAKEL_15475

3. (S)-Hydroxydecanoyl-CoA:NAD+ oxidoreductase, EC 1.1.1.211
   NAD + (S)-Hydroxydecanoyl-CoA <=> H+ + NADH + 3-Oxodecanoyl-CoA  (cytosol)
   Genes: KMAKEL_15475

4. (S)-Hydroxyoctanoyl-CoA:NAD+ oxidoreductase, EC 1.1.1.211
   NAD + (S)-Hydroxyoctanoyl-CoA <=> H+ + NADH + 3-Oxooctanoyl-CoA  (cytosol)
   Genes: KMAKEL_15475

5. (S)-Hydroxyhexanoyl-CoA:NAD+ oxidoreductase, EC 1.1.1.211
   NAD + (S)-Hydroxyhexanoyl-CoA <=> H+ + NADH + 3-Oxohexanoyl-CoA  (cytosol)
   Genes: KMAKEL_15475

6. (3S)-3-Hydroxyacyl-CoA:NAD+ oxidoreductase, EC 1.1.1.211
   NAD + (S)-3-Hydroxyacyl-CoA <=> H+ + NADH + 3-Oxoacyl-CoA  (cytosol)
   Genes: KMAKEL_15475

7. (S)-3-Hydroxytetradecanoyl-CoA:NAD+ oxidoreductase, EC 1.1.1.211
   H+ + NADH + 3-Oxotetradecanoyl-CoA => NAD + (S)-3-Hydroxytetradecanoyl-CoA  (cytosol)
   Genes: KMAKEL_15475

8. rxn07680, EC 1.1.1.211
   NAD + 3-Hydroxy-OPC8-CoA <=> H+ + NADH + 3-Oxo-OPC8-CoA  (cytosol)
   Genes: KMAKEL_15475

9. rxn07684, EC 1.1.1.211
   NAD + 3-Hydroxy-OPC6-CoA <=> H+ + NADH + 3-Oxo-OPC6-CoA  (cytosol)
   Genes: KMAKEL_15475

10. rxn07688, EC 1.1.1.211
   NAD + 3-Hydroxy-OPC4-CoA <=> H+ + NADH + 3-Oxo-OPC4-CoA  (cytosol)
   Genes: KMAKEL_15475

Subsystem: androstenedione degradation II (anaerobic)